One subsystem of EMBL GEMs Kocuria palustris MU14 1, a genome-scale metabolic model of Kocuria palustris MU14 1: 95 reactions and 86 genes.
The model file names no subsystems; reactions are grouped by the subsystem or pathway that their identifiers have in BiGG, VMH, KEGG or MetaCyc, so a group may be only a fragment of its pathway.

1. 4-aminobenzoate synthase, EC 4.1.3.38
   4-amino-4-deoxychorismate -> 4-Aminobenzoate + H+ + Pyruvate  (cytosol)
   Genes: WP_006214433.1 or WP_053447321.1

2. Dihydropteroate synthase, EC 2.5.1.15
   4-Aminobenzoate + 6-hydroxymethyl-dihydropterin pyrophosphate -> Dihydropteroate + Diphosphate  (cytosol)
   Genes: WP_006213601.1 or WP_006215322.1

3. Dihydrofolate synthase, EC 6.3.2.17
   ATP + Dihydropteroate + L-Glutamate -> ADP + 7,8-Dihydrofolate + H+ + Phosphate  (cytosol)
   Genes: WP_053448227.1

4. Dihydrofolate reductase, EC 1.5.1.3
   7,8-Dihydrofolate + H+ + NADPH <-> NADP+ + 5,6,7,8-Tetrahydrofolate  (cytosol)
   Genes: WP_024289907.1

5. 1-deoxy-D-xylulose 5-phosphate synthase, EC 2.2.1.7
   Glyceraldehyde 3-phosphate + H+ + Pyruvate -> CO2 + 1-deoxy-D-xylulose 5-phosphate  (cytosol)
   Genes: WP_053447470.1

6. 1-deoxy-D-xylulose reductoisomerase, EC 1.1.1.267
   1-deoxy-D-xylulose 5-phosphate + H+ + NADPH -> 2-C-methyl-D-erythritol 4-phosphate + NADP+  (cytosol)
   Genes: WP_053448290.1

7. 2-C-methyl-D-erythritol 4-phosphate cytidylyltransferase, EC 2.7.7.60
   2-C-methyl-D-erythritol 4-phosphate + CTP + H+ -> 4-(cytidine 5'-diphospho)-2-C-methyl-D-erythritol + Diphosphate  (cytosol)
   Genes: WP_053446906.1

8. 4-(cytidine 5'-diphospho)-2-C-methyl-D-erythritol kinase, EC 2.7.1.148
   4-(cytidine 5'-diphospho)-2-C-methyl-D-erythritol + ATP -> 2-phospho-4-(cytidine 5'-diphospho)-2-C-methyl-D-erythritol + ADP + H+  (cytosol)
   Genes: WP_082330996.1

9. 2-C-methyl-D-erythritol 2,4-cyclodiphosphate synthase, EC 4.6.1.12
   2-phospho-4-(cytidine 5'-diphospho)-2-C-methyl-D-erythritol -> 2-C-methyl-D-erythritol 2,4-cyclodiphosphate + CMP  (cytosol)
   Genes: WP_053448177.1

10. 2C-methyl-D-erythritol 2,4 cyclodiphosphate dehydratase
   2-C-methyl-D-erythritol 2,4-cyclodiphosphate + NADH -> 1-hydroxy-2-methyl-2-(E)-butenyl 4-diphosphate + H2O + NAD+  (cytosol)
   Genes: WP_029643717.1

11. 1-hydroxy-2-methyl-2-(E)-butenyl 4-diphosphate reductase (dmpp), EC 1.17.1.2
   H+ + 1-hydroxy-2-methyl-2-(E)-butenyl 4-diphosphate + NADH -> Dimethylallyl diphosphate + H2O + NAD+  (cytosol)
   Genes: rpsA [WP_006213207_1] or WP_053448192.1

12. Dimethylallyltranstransferase, EC 2.5.1.1
   Dimethylallyl diphosphate + Isopentenyl diphosphate -> Geranyl diphosphate + Diphosphate  (cytosol)
   Genes: WP_024289886.1 or WP_082331107.1

13. Geranyltranstransferase, EC 2.5.1.10
   Geranyl diphosphate + Isopentenyl diphosphate -> Farnesyl diphosphate + Diphosphate  (cytosol)
   Genes: WP_024289886.1 or WP_053447783.1

14. Octaprenyl pyrophosphate synthase, EC 2.5.1.90
   Farnesyl diphosphate + 5 Isopentenyl diphosphate -> All-trans-Octaprenyl diphosphate + 5 Diphosphate  (cytosol)
   Genes: WP_024289886.1 or WP_053447516.1 or WP_082331107.1

15. 1,4-dihydroxy-2-naphthoate octaprenyltransferase
   1,4-Dihydroxy-2-naphthoate + All-trans-Octaprenyl diphosphate -> 2-Demethylmenaquinone 8 + CO2 + H+ + Diphosphate  (cytosol)
   Genes: WP_053447859.1

16. Isopentenyl-diphosphate D-isomerase, EC 5.3.3.2
   Isopentenyl diphosphate <-> Dimethylallyl diphosphate  (cytosol)
   Genes: WP_053447947.1

17. 1-hydroxy-2-methyl-2-(E)-butenyl 4-diphosphate reductase (ipdp), EC 1.17.1.2
   H+ + 1-hydroxy-2-methyl-2-(E)-butenyl 4-diphosphate + NADH -> H2O + Isopentenyl diphosphate + NAD+  (cytosol)
   Genes: rpsA [WP_006213207_1] or WP_053448192.1

18. Aspartate 1-decarboxylase, EC 4.1.1.15
   L-Aspartate + H+ -> Beta-Alanine + CO2  (cytosol)
   Genes: panD [WP_006213858_1] or WP_082331071.1

19. Pantothenate synthase, EC 6.3.2.1
   Beta-Alanine + ATP + (R)-Pantoate -> AMP + H+ + (R)-Pantothenate + Diphosphate  (cytosol)
   Genes: WP_082330849.1

20. Pantothenate kinase, EC 2.7.1.33
   ATP + (R)-Pantothenate -> D-4'-Phosphopantothenate + ADP + H+  (cytosol)
   Genes: coaA [WP_053448314_1]

21. Phosphopantothenate-cysteine ligase, EC 6.3.2.5
   D-4'-Phosphopantothenate + CTP + L-Cysteine -> N-((R)-4-Phosphopantothenoyl)-L-cysteine + CMP + H+ + Diphosphate  (cytosol)
   Genes: WP_053447331.1

22. Phosphopantothenoylcysteine decarboxylase, EC 4.1.1.36
   N-((R)-4-Phosphopantothenoyl)-L-cysteine + H+ -> CO2 + Pantetheine 4'-phosphate  (cytosol)
   Genes: WP_053447331.1

23. Pantetheine-phosphate adenylyltransferase, EC 2.7.7.3
   ATP + H+ + Pantetheine 4'-phosphate -> Dephospho-CoA + Diphosphate  (cytosol)
   Genes: WP_053447183.1

24. Dephospho-CoA kinase, EC 2.7.1.24
   ATP + Dephospho-CoA -> ADP + CoA + H+  (cytosol)
   Genes: WP_053447363.1

25. Biotin synthase, EC 2.8.1.6
   Dethiobiotin + 2 Sulfur <-> Biotin + Hydrogen sulfide  (cytosol)
   Genes: WP_053447627.1

26. 3,4-Dihydroxy-2-butanone-4-phosphate synthase, EC 4.1.99.12
   D-Ribulose 5-phosphate -> 3,4-dihydroxy-2-butanone 4-phosphate + Formate + H+  (cytosol)
   Genes: JOE55_RS01790 [WP_024290351_1]

27. Riboflavin synthase, EC 2.5.1.78
   4-(1-D-Ribitylamino)-5-aminouracil + 3,4-dihydroxy-2-butanone 4-phosphate -> 6,7-Dimethyl-8-(1-D-ribityl)lumazine + 2 H2O + Phosphate  (cytosol)

28. Riboflavin synthase, EC 2.5.1.9
   2 6,7-Dimethyl-8-(1-D-ribityl)lumazine -> 4-(1-D-Ribitylamino)-5-aminouracil + Riboflavin  (cytosol)

29. Riboflavin kinase, EC 2.7.1.26
   ATP + Riboflavin -> ADP + FMN + H+  (cytosol)
   Genes: WP_006214486.1 or WP_082331018.1

30. FMN adenylyltransferase, EC 2.7.7.2
   ATP + FMN + H+ -> FAD + Diphosphate  (cytosol)
   Genes: WP_006214486.1

31. FMN reductase, EC 1.5.1.42
   FMN + H+ + NADH -> Reduced FMN + NAD+  (cytosol)
   Genes: WP_006215344.1 or WP_053447981.1 or WP_053448131.1

32. FMN reductase, EC 1.5.1.39
   FMN + H+ + NADPH -> Reduced FMN + NADP+  (cytosol)
   Genes: WP_053447981.1 or WP_053448131.1

33. Erythrose 4-phosphate dehydrogenase, EC 1.2.1.72
   D-Erythrose 4-phosphate + H2O + NAD+ <-> 4-Phospho-D-erythronate + 2 H+ + NADH  (cytosol)
   Genes: gap [WP_006213188_1]

34. Erythronate 4-phosphate (4per) dehydrogenase, EC 1.1.1.290
   4-Phospho-D-erythronate + NAD+ <-> H+ + NADH + 2-Oxo-3-hydroxy-4-phosphobutanoate  (cytosol)

35. O-Phospho-4-hydroxy-L-threonine:2-oxoglutarate aminotransferase, EC 2.6.1.52
   L-Glutamate + 2-Oxo-3-hydroxy-4-phosphobutanoate <-> 2-Oxoglutarate + O-Phospho-4-hydroxy-L-threonine  (cytosol)
   Genes: WP_053446930.1

36. 2-oxoglutarate decarboxylase, EC 4.1.1.71
   2-Oxoglutarate + H+ + Thiamine diphosphate -> CO2 + Succinate semialdehyde-thiamin diphosphate anion  (cytosol)
   Genes: WP_053447853.1

37. 2-succinyl-6-hydroxy-2,4-cyclohexadiene 1-carboxylate synthase
   Isochorismate + Succinate semialdehyde-thiamin diphosphate anion -> 2-Succinyl-6-hydroxy-2,4-cyclohexadiene-1-carboxylate + Pyruvate + Thiamine diphosphate  (cytosol)
   Genes: WP_053447853.1

38. O-succinylbenzoate-CoA synthase, EC 4.2.1.113
   2-Succinyl-6-hydroxy-2,4-cyclohexadiene-1-carboxylate -> H2O + O-Succinylbenzoate  (cytosol)
   Genes: WP_053448321.1

39. O-succinylbenzoate-CoA ligase, EC 6.2.1.26
   ATP + CoA + O-Succinylbenzoate -> AMP + Diphosphate + O-Succinylbenzoyl-CoA  (cytosol)
   Genes: WP_053447858.1

40. Naphthoate synthase, EC 4.1.3.36
   O-Succinylbenzoyl-CoA -> CoA + 1,4-Dihydroxy-2-naphthoate  (cytosol)
   Genes: WP_053447857.1

41. 4-Hydroxy-L-threonine synthase, EC 4.2.3.1
   H2O + O-Phospho-4-hydroxy-L-threonine -> 4-Hydroxy-L-threonine + Phosphate  (cytosol)
   Genes: WP_006215225.1

42. 4-Hydroxy-L-threonine kinase, EC 2.7.1
   4-Hydroxy-L-threonine + ATP -> ADP + H+ + O-Phospho-4-hydroxy-L-threonine  (cytosol)

43. FAD reductase, EC 1.5.1.45
   FAD + H+ + NADH -> FADH2 + NAD+  (cytosol)
   Genes: WP_006215677.1 or WP_053447643.1

44. GDP diphosphokinase, EC 2.7.6.5
   ATP + GDP -> AMP + H+ + Guanosine 3',5'-bis(diphosphate)  (cytosol)

45. Guanosine-3',5'-bis(diphosphate) 3'-diphosphatase, EC 3.1.7.2
   H2O + Guanosine 3',5'-bis(diphosphate) -> GDP + Diphosphate  (cytosol)
   Genes: WP_053446956.1

46. Glutathione oxidoreductase, EC 1.8.1.7
   Oxidized glutathione + H+ + NADPH <-> 2 Reduced glutathione + NADP+  (cytosol)
   Genes: WP_006214813.1 or WP_053448231.1

47. Glutathione hydralase (periplasmic), EC 3.4.19, 3.4.19.13
   Reduced glutathione + H2O -> Cys-Gly + L-Glutamate  (periplasm)
   Genes: WP_053447424.1

48. GTP cyclohydrolase I, EC 3.5.4.16
   GTP + H2O -> 2-Amino-4-hydroxy-6-(erythro-1,2,3-trihydroxypropyl)dihydropteridine triphosphate + Formate + H+  (cytosol)
   Genes: WP_053446824.1

49. Dihydroneopterin triphosphate pyrophosphatase, EC 3.6.1.67
   2-Amino-4-hydroxy-6-(erythro-1,2,3-trihydroxypropyl)dihydropteridine triphosphate + H2O -> Dihydroneopterin monophosphate + H+ + Diphosphate  (cytosol)
   Genes: WP_053447534.1 or JOE55_RS00585 [WP_053447556_1] or WP_053447564.1 or WP_053447781.1

50. Dihydroneopterin monophosphate dephosphorylase, EC 3.6.1.-
   Dihydroneopterin monophosphate + H2O -> Dihydroneopterin + Phosphate  (cytosol)
   Genes: WP_053447534.1 or JOE55_RS00585 [WP_053447556_1]

51. Dihydroneopterin aldolase reversible, EC 4.1.2.25
   Dihydroneopterin <-> 6-hydroxymethyl dihydropterin + Glycolaldehyde  (cytosol)
   Genes: folB [WP_006213600_1]

52. 6-hydroxymethyl-dihydropterin pyrophosphokinase, EC 2.7.6.3
   6-hydroxymethyl dihydropterin + ATP -> 6-hydroxymethyl-dihydropterin pyrophosphate + AMP + H+  (cytosol)
   Genes: WP_006213599.1

53. GTP cyclohydrolase II (25drapp), EC 3.5.4.25
   GTP + 3 H2O -> 2,5-Diamino-6-(ribosylamino)-4-(3H)-pyrimidinone 5'-phosphate + Formate + 2 H+ + Diphosphate  (cytosol)
   Genes: JOE55_RS01790 [WP_024290351_1]

54. Diaminohydroxyphosphoribosylaminopryrimidine deaminase (25drapp), EC 3.5.4.26
   2,5-Diamino-6-(ribosylamino)-4-(3H)-pyrimidinone 5'-phosphate + H+ + H2O -> 5-Amino-6-(5'-phosphoribosylamino)uracil + Ammonium  (cytosol)
   Genes: WP_053447460.1

55. 5-amino-6-(5-phosphoribosylamino)uracil reductase, EC 1.1.1.193
   5-Amino-6-(5'-phosphoribosylamino)uracil + H+ + NADPH -> 5-Amino-6-(5'-phosphoribitylamino)uracil + NADP+  (cytosol)
   Genes: WP_053447087.1

56. Pyrimidine phosphatase, EC 3.1.3.-
   5-Amino-6-(5'-phosphoribitylamino)uracil + H2O -> 4-(1-D-Ribitylamino)-5-aminouracil + Phosphate  (cytosol)

57. Hydroxyethylthiazole kinase, EC 2.7.1.50
   4-Methyl-5-(2-hydroxyethyl)-thiazole + ATP -> 4-Methyl-5-(2-phosphoethyl)-thiazole + ADP + H+  (cytosol)
   Genes: WP_053447643.1

58. Thiamine-phosphate diphosphorylase, EC 2.5.1.3
   2-Methyl-4-amino-5-hydroxymethylpyrimidine diphosphate + 4-Methyl-5-(2-phosphoethyl)-thiazole + H+ -> Diphosphate + Thiamin monophosphate  (cytosol)
   Genes: WP_053447265.1

59. Thiamine-phosphate kinase, EC 2.7.4.16
   ATP + Thiamin monophosphate -> ADP + Thiamine diphosphate  (cytosol)
   Genes: WP_053447178.1

60. Hydroxymethylpyrimidine kinase (ATP), EC 2.7.1.49
   4-Amino-5-hydroxymethyl-2-methylpyrimidine + ATP -> 4-Amino-2-methyl-5-phosphomethylpyrimidine + ADP + H+  (cytosol)
   Genes: WP_053447954.1 or WP_082330972.1

61. Phosphomethylpyrimidine kinase, EC 2.7.4.7
   4-Amino-2-methyl-5-phosphomethylpyrimidine + ATP -> 2-Methyl-4-amino-5-hydroxymethylpyrimidine diphosphate + ADP  (cytosol)
   Genes: WP_053447954.1 or WP_082330972.1

62. Isochorismate synthase, EC 5.4.4.2
   Chorismate <-> Isochorismate  (cytosol)
   Genes: WP_053447850.1

63. Lipoyl(octanoyl) transferase
   H+ + Octanoyl-ACP (n-C8:0ACP) -> Acyl carrier protein + Octanoate (protein bound)  (cytosol)
   Genes: WP_053447492.1

64. Lipoate synthase
   [4Fe-4S] iron-sulfur cluster + 2 S-Adenosyl-L-methionine + H+ + NAD+ + Octanoate (protein bound) -> [2Fe-2S] iron-sulfur cluster + 2 5'-Deoxyadenosine + 2 Fe2+ + Lipoate (protein bound) + 2 L-Methionine + NADH  (cytosol)
   Genes: WP_053447493.1

65. Biotin synthase
   [2Fe-2S] iron-sulfur cluster + S-Adenosyl-L-methionine + Dethiobiotin -> [2Fe-1S] desulfurated iron-sulfur cluster + Biotin + 5'-Deoxyadenosine + H+ + L-Methionine  (cytosol)

66. ISC [2Fe-2S] regeneration
   [2Fe-1S] desulfurated iron-sulfur cluster + IscS with bound sulfur + IscU scaffold protein -> 4 H+ + IscS sulfur acceptor protein + IscU with bound [2Fe-2S] cluster  (cytosol)

67. ISC Cysteine desulfuration
   L-Cysteine + IscS sulfur acceptor protein -> L-Alanine + IscS with bound sulfur  (cytosol)
   Genes: WP_006215321.1

68. ISC [2Fe-2S] Synthesis II
   FADH2 + 2 Fe2+ + 2 IscS with bound sulfur + IscU with bound [2Fe-2S] cluster -> FAD + 6 H+ + 2 IscS sulfur acceptor protein + IscU with two bound [2Fe-2S] clusters  (cytosol)

69. ISC [4Fe-4S] Reduction
   FADH2 + 2 H+ + IscU with two bound [2Fe-2S] clusters -> FAD + IscU with bound [4Fe-4S] cluster  (cytosol)

70. ISC [4Fe-4S] Transfer
   4 H+ + IscU with bound [4Fe-4S] cluster -> [4Fe-4S] iron-sulfur cluster + IscU scaffold protein  (cytosol)

71. 5'-deoxyadenosine nuclosidase
   5'-Deoxyadenosine + H2O -> 5'-deoxyribose + Adenine  (cytosol)

72. Ferrochelatase, EC 4.99.1.1
   Fe2+ + Protoporphyrin -> 2 H+ + Protoheme  (cytosol)
   Genes: WP_053448205.1

73. Sirohydrochlorin ferrochelatase, EC 4.99.1.4
   Fe2+ + Sirohydrochlorin -> 3 H+ + Siroheme  (cytosol)
   Genes: WP_029643655.1

74. 3-methyl-2-oxobutanoate hydroxymethyltransferase, EC 2.1.2.11
   3-Methyl-2-oxobutanoate + H2O + 5,10-Methylenetetrahydrofolate -> 2-Dehydropantoate + 5,6,7,8-Tetrahydrofolate  (cytosol)
   Genes: WP_053447498.1

75. 2-dehydropantoate 2-reductase, EC 1.1.1.169
   2-Dehydropantoate + H+ + NADPH -> NADP+ + (R)-Pantoate  (cytosol)
   Genes: WP_024290753.1

76. NAD diphosphatase, EC 3.6.1.9
   H2O + NAD+ -> AMP + 2 H+ + NMN  (cytosol)
   Genes: WP_053447081.1 or WP_081749239.1

77. Nicotinamide-nucleotide adenylyltransferase, EC 2.7.7.18
   ATP + H+ + NMN -> NAD+ + Diphosphate  (cytosol)

78. NMN nucleosidase, EC 3.2.2.14
   H2O + NMN -> H+ + Nicotinamide + Alpha-D-Ribose 5-phosphate  (cytosol)

79. Nicotinamidase, EC 3.5.1.19
   H2O + Nicotinamide -> Nicotinate + Ammonium  (cytosol)
   Genes: WP_024290773.1 or WP_053446994.1

80. NAD kinase, EC 2.7.1.23
   ATP + NAD+ -> ADP + H+ + NADP+  (cytosol)
   Genes: WP_082330959.1

81. NAD synthase (nh3), EC 6.3.1.5
   ATP + Deamino-NAD+ + Ammonium -> AMP + H+ + NAD+ + Diphosphate  (cytosol)
   Genes: WP_053447998.1

82. D-alanine transaminase
   D-Alanine + Pyridoxal 5'-phosphate -> Pyridoxamine 5'-phosphate + Pyruvate  (cytosol)

83. Pyridoxamine 5'-phosphate oxidase, EC 1.4.3.5
   H2O + O2 + Pyridoxamine 5'-phosphate -> Hydrogen peroxide + Ammonium + Pyridoxal 5'-phosphate  (cytosol)
   Genes: WP_053447813.1

84. Coproporphyrinogen oxidase (O2 required), EC 1.3.3.3
   Coproporphyrinogen III + 2 H+ + O2 -> 2 CO2 + 2 H2O + Protoporphyrinogen IX  (cytosol)
   Genes: WP_053447340.1

85. Protoporphyrinogen oxidase (aerobic), EC 1.3.3.4
   1.5 O2 + Protoporphyrinogen IX -> 3 H2O + Protoporphyrin  (cytosol)
   Genes: WP_053447075.1 or WP_053447148.1

86. Glutamate-1-semialdehyde aminotransferase, EC 5.4.3.8
   L-Glutamate 1-semialdehyde <-> 5-Amino-4-oxopentanoate  (cytosol)
   Genes: WP_053447078.1

87. Porphobilinogen synthase, EC 4.2.1.24
   2 5-Amino-4-oxopentanoate -> H+ + 2 H2O + Porphobilinogen  (cytosol)
   Genes: WP_082330882.1

88. Hydroxymethylbilane synthase, EC 4.3.1.8
   H2O + 4 Porphobilinogen -> Hydroxymethylbilane + 4 Ammonium  (cytosol)
   Genes: WP_006215793.1

89. Uroporphyrinogen-III synthase, EC 4.2.1.75
   Hydroxymethylbilane -> H2O + Uroporphyrinogen III  (cytosol)
   Genes: WP_082330881.1 or WP_082330993.1

90. Uroporphyrinogen methyltransferase, EC 2.1.1.107
   2 S-Adenosyl-L-methionine + Uroporphyrinogen III -> 2 S-Adenosyl-L-homocysteine + Dihydrosirohydrochlorin + H+  (cytosol)
   Genes: WP_029643655.1 or WP_082330993.1

91. Sirohydrochlorin dehydrogenase (NAD), EC 1.3.1.76
   Dihydrosirohydrochlorin + NAD+ -> H+ + NADH + Sirohydrochlorin  (cytosol)
   Genes: WP_029643655.1

92. SHCHD3
   Dihydrosirohydrochlorin + NAD+ -> H+ + NADH + Sirohydrochlorin 2  (cytosol)
   Genes: WP_029643655.1

93. Uroporphyrinogen decarboxylase (uroporphyrinogen III), EC 4.1.1.37
   4 H+ + Uroporphyrinogen III -> 4 CO2 + Coproporphyrinogen III  (cytosol)
   Genes: WP_053447074.1

94. Glutamyl-tRNA reductase, EC 1.2.1.70
   L-Glutamyl-tRNA(Glu) + H+ + NADPH -> L-Glutamate 1-semialdehyde + NADP+ + TRNA (Glu)  (cytosol)
   Genes: WP_053447073.1

95. Glutamyl-tRNA synthetase, EC 6.1.1.24
   ATP + L-Glutamate + TRNA (Glu) -> AMP + L-Glutamyl-tRNA(Glu) + Diphosphate  (cytosol)
   Genes: gluQRS [WP_051452678_1]

Genes: WP_006215225.1, WP_006214433.1, WP_053447321.1, WP_053447087.1, panD, WP_082331071.1, WP_053447627.1, WP_082330996.1, WP_053447340.1, JOE55_RS01790, WP_024289907.1, WP_053448227.1, WP_053447859.1, folB, WP_053447460.1, WP_006213601.1, WP_006215322.1, WP_024289886.1, WP_082331107.1, rpsA, WP_053448192.1, WP_053447534.1, JOE55_RS00585, WP_053447564.1, WP_053447781.1, WP_053447363.1, WP_024290753.1, WP_053448290.1, WP_053447470.1, gap, WP_006215677.1, WP_053447643.1, WP_053448205.1, WP_006214486.1, WP_006215344.1, WP_053447981.1, WP_053448131.1, WP_053447078.1, WP_053447073.1, gluQRS, WP_053447783.1, WP_006214813.1, WP_053448231.1, WP_053447424.1, WP_053446824.1, WP_006215793.1, WP_053447954.1, WP_082330972.1, WP_006213599.1, WP_053447850.1, WP_006215321.1, WP_053447947.1, WP_053447492.1, WP_053447493.1, WP_029643717.1, WP_053448177.1, WP_053446906.1, WP_053447498.1, WP_053447081.1, WP_081749239.1, WP_082330959.1, WP_053447998.1, WP_024290773.1, WP_053446994.1, WP_053447857.1, WP_053447516.1, WP_053446930.1, WP_053447853.1, WP_082330849.1, coaA, WP_082330882.1, WP_053447331.1, WP_053446956.1, WP_053447075.1, WP_053447148.1, WP_053447183.1, WP_053447813.1, WP_082331018.1, WP_029643655.1, WP_053447858.1, WP_053448321.1, WP_053447178.1, WP_053447265.1, WP_082330993.1, WP_082330881.1, WP_053447074.1

Subsystem: Cofactor and Prosthetic Group Biosynthesis